Pathway: Porphyrin metabolism - Chlamydia trachomatis G/SotonG1
KEGG pathway ctrg00860
Organism: Chlamydia trachomatis G/SotonG1 (Prokaryotes > Bacteria > Chlamydiota > Chlamydia)
The steps and any description are KEGG's general ones. This genome's genes are matched to them by orthology.
Class: Metabolism > Metabolism of cofactors and vitamins

Porphyrins are a group of chemical compounds with the backbone ring structure consisting of four linked pyrrole units. Metal complexes of porphyrins, as well as those of corrinoids with the one-carbon shorter ring structure, play important biological roles. They include iron-containing heme, magnesium-containing chlorophyll, nickel-containing coenzyme F430 and cobalt-containing cobamide (such as vitamin B12 coenzyme) as shown in this map.

Heme biosynthesis, plants and bacteria, glutamate => heme (module M00121, complete in this genome):
1) L-Glutamate => L-Glutamyl-tRNA(Glu). tRNA(Glu) + L-Glutamate + ATP <=> L-Glutamyl-tRNA(Glu) + Diphosphate + AMP (R05578, EC 6.1.1.17). Catalysed by glutamyl-tRNA synthetase: SOTONG1_00471.
2) L-Glutamyl-tRNA(Glu) => (S)-4-Amino-5-oxopentanoate. L-Glutamyl-tRNA(Glu) + NADPH + H+ <=> (S)-4-Amino-5-oxopentanoate + tRNA(Glu) + NADP+ (R04109, EC 1.2.1.70). Catalysed by glutamyl-tRNA reductase: SOTONG1_00702.
3) (S)-4-Amino-5-oxopentanoate => 5-Aminolevulinate. 5-Aminolevulinate <=> (S)-4-Amino-5-oxopentanoate (R02272, EC 5.4.3.8). Catalysed by glutamate-1-semialdehyde 2,1-aminomutase: SOTONG1_00217.
4) 5-Aminolevulinate => Porphobilinogen. 2 5-Aminolevulinate <=> Porphobilinogen + 2 H2O (R00036, EC 4.2.1.24). Catalysed by porphobilinogen synthase: SOTONG1_00670.
5) Porphobilinogen => Hydroxymethylbilane. 4 Porphobilinogen + H2O <=> Hydroxymethylbilane + 4 Ammonia (R00084, EC 2.5.1.61). Catalysed by hydroxymethylbilane synthase: SOTONG1_00308.
6) Hydroxymethylbilane => Uroporphyrinogen III. Hydroxymethylbilane <=> Uroporphyrinogen III + H2O (R03165, EC 4.2.1.75). Catalysed by uroporphyrinogen-III synthase: SOTONG1_00458.
7) Uroporphyrinogen III => Coproporphyrinogen III. Uroporphyrinogen III <=> Coproporphyrinogen III + 4 CO2 (R03197, EC 4.1.1.37). Catalysed by uroporphyrinogen decarboxylase: SOTONG1_00797.
8) Coproporphyrinogen III => Protoporphyrinogen IX. Coproporphyrinogen III + 2 S-Adenosyl-L-methionine <=> Protoporphyrinogen IX + 2 CO2 + 2 L-Methionine + 2 5'-Deoxyadenosine (R06895, EC 1.3.98.3). Catalysed by oxygen-independent coproporphyrinogen III oxidase: SOTONG1_00796.
9) Protoporphyrinogen IX => Protoporphyrin. Protoporphyrinogen IX + 3 Oxygen <=> Protoporphyrin + 3 Hydrogen peroxide (R03222, EC 1.3.3.4). Catalysed by protoporphyrinogen/coproporphyrinogen III oxidase: SOTONG1_00795.
10) Protoporphyrin => Heme. Protoporphyrin + Fe2+ <=> Heme + 2 H+ (R00310, EC 4.98.1.1). Catalysed by protoporphyrin/coproporphyrin ferrochelatase: SOTONG1_00515.

Heme biosynthesis, bacteria, glutamyl-tRNA => coproporphyrin III => heme (module M00926, partly present):
1) L-Glutamyl-tRNA(Glu) => (S)-4-Amino-5-oxopentanoate. Reaction R04109 (SOTONG1_00702), as in step 2 of module M00121.
2) (S)-4-Amino-5-oxopentanoate => 5-Aminolevulinate. Reaction R02272 (SOTONG1_00217), as in step 3 of module M00121.
3) 5-Aminolevulinate => Porphobilinogen. Reaction R00036 (SOTONG1_00670), as in step 4 of module M00121.
4) Porphobilinogen => Hydroxymethylbilane. Reaction R00084 (SOTONG1_00308), as in step 5 of module M00121.
5) Hydroxymethylbilane => Uroporphyrinogen III. Reaction R03165 (SOTONG1_00458), as in step 6 of module M00121.
6) Uroporphyrinogen III => Coproporphyrinogen III. Reaction R03197 (SOTONG1_00797), as in step 7 of module M00121.
7) Coproporphyrinogen III => Coproporphyrin III. Coproporphyrinogen III + 3 Oxygen <=> Coproporphyrin III + 3 Hydrogen peroxide (R04178, EC 1.3.3.15). Catalysed by protoporphyrinogen/coproporphyrinogen III oxidase: SOTONG1_00795.
8) Coproporphyrin III => Fe-coproporphyrin III. Fe-coproporphyrin III + 2 H+ <=> Coproporphyrin III + Fe2+ (R11329, EC 4.99.1.9). Catalysed by protoporphyrin/coproporphyrin ferrochelatase: SOTONG1_00515.
9) Fe-coproporphyrin III => Heme. Reaction R11522. No gene is listed for this step.

Further reactions:
- Uroporphyrinogen I => Coproporphyrinogen I. Uroporphyrinogen I <=> Coproporphyrinogen I + 4 CO2 (R04972, EC 4.1.1.37). Catalysed by uroporphyrinogen decarboxylase: SOTONG1_00797.

Modules complete in this genome:
- Heme biosynthesis, plants and bacteria, glutamate => heme (M00121)
